One subsystem of Path2Models BMID000000140453, a genome-scale metabolic model of Methanosarcina mazei (strain ATCC BAA-159 / DSM 3647 / Goe1 / Go1 / JCM 11833 / OCM 88): 20 reactions and 41 genes.
The model assigns no subsystems; reactions are grouped by the KEGG pathway of their KEGG reaction, so a group may be only a fragment of its pathway. Arrows are two-way because the pipeline did not curate directions.

1. ATP:L-aspartate 4-phosphotransferase, EC 2.7.2.4
   ATP + L-aspartate(1-) <-> 4-phosphonato-L-aspartic acid(2-) + ADP  (intracellular)
   Genes: MM_RS07335 [MM_1417] or MetaCyc_GCK2_1455_MONOMER
   KEGG R00480

2. L-Aspartate-4-semialdehyde:NADP+ oxidoreductase (phosphorylating), EC 1.2.1.11
   H(+) + 4-phosphonato-L-aspartic acid(2-) + NADPH <-> L-aspartate 4-semialdehyde + NADP(+) + phosphate  (intracellular)
   Genes: asd [MM_1618] or MetaCyc_GCK2_1659_MONOMER
   KEGG R02291

3. L-Homoserine:NAD+ oxidoreductase, EC 1.1.1.3
   H(+) + NADH(2-) + L-aspartate 4-semialdehyde <-> L-homoserine zwitterion + NAD(+)  (intracellular)
   Genes: MM_RS14055 [MM_2713]
   KEGG R01773

4. L-homoserine:NADP+ oxidoreductase, EC 1.1.1.3
   H(+) + L-aspartate 4-semialdehyde + NADPH <-> L-homoserine zwitterion + NADP(+)  (intracellular)
   Genes: MM_RS14055 [MM_2713] or MetaCyc_GCK2_2774_MONOMER
   KEGG R01775

5. ATP:L-homoserine O-phosphotransferase, EC 2.7.1.39
   H(+) + O-phosphonato-L-homoserine(2-) + ADP <-> ATP + L-homoserine zwitterion  (intracellular)
   KEGG R01771

6. 3-Phospho-D-glycerate:NAD+ 2-oxidoreductase, EC 1.1.1.95
   H(+) + NADH(2-) + 3-phospho-hydroxypyruvate <-> 3-phospho-D-glycerate + NAD(+)  (intracellular)
   Genes: serA [MM_1753] or MetaCyc_GCK2_1796_MONOMER
   KEGG R01513

7. 2-Phospho-D-glycerate 2,3-phosphomutase, EC 5.4.2.1, 5.4.2.4
   3-phospho-D-glycerate <-> 2-phospho-D-glycerate  (intracellular)
   Genes: gpmI [MM_0904] or MM_RS07340 [MM_1418] or MM_RS14415 [MM_2779] or MM_RS15575 [MM_2993] or MetaCyc_GCK2_928_MONOMER or MetaCyc_GCK2_1456_MONOMER or MetaCyc_GCK2_2840_MONOMER or MetaCyc_GCK2_3056_MONOMER
   KEGG R01518

8. dihydrolipoylprotein:NAD+ oxidoreductase, EC 1.8.1.4
   H(+) + NADH(2-) + lipoylprotein <-> dihydrolipoylprotein + NAD(+)  (intracellular)
   Genes: MM_RS17035 [MM_3279]
   KEGG R03815

9. S-aminomethyldihydrolipoylprotein:(6S)-tetrahydrofolate aminomethyltransferase (ammonia-forming), EC 2.1.2.10
   NH4(+) + dihydrolipoylprotein + (6R)-5,10-methylenetetrahydrofolate <-> (6S)-5,6,7,8-tetrahydrofolate + S(8)-aminomethyldihydrolipoylprotein  (intracellular)
   Genes: glyA [MM_0442]
   KEGG R04125

10. 5,10-Methylenetetrahydrofolate:glycine hydroxymethyltransferase, EC 2.1.2.1
   (6R)-5,10-methylenetetrahydrofolate + H2O + glycine <-> L-serine + (6S)-5,6,7,8-tetrahydrofolate  (intracellular)
   Genes: glyA [MM_0442] or MetaCyc_GCK2_459_MONOMER
   KEGG R00945

11. O-phospho-L-serine phosphohydrolase, EC 3.1.3.2, 3.1.3.26, 3.1.3.3, 3.1.3.8
   H2O + O-phospho-L-serine <-> L-serine + phosphate  (intracellular)
   Genes: serB [MM_1107] or MetaCyc_GCK2_1136_MONOMER or MetaCyc_GCK2_1137_MONOMER or MetaCyc_GCK2_1881_MONOMER
   KEGG R00582

12. CDP-diacylglycerol:L-serine 3-phosphatidyltransferase, EC 2.7.8.8
   H(+) + CMP + 3-sn-phosphatidyl-L-serine <-> a CDP-diacylglycerol + L-serine  (intracellular)
   Genes: MM_RS07265 [MM_1403] or MetaCyc_GCK2_1441_MONOMER
   KEGG R01800

13. L-serine hydro-lyase [adding 1-C-(indol-3-yl)glycerol 3-phosphate; L-tryptophan and glyceraldehyde-3-phosphate-forming], EC 4.2.1.20
   H2O + D-glyceraldehyde 3-phosphate + L-tryptophan zwitterion <-> L-serine + (1S,2R)-1-C-(indol-3-yl)glycerol 3-phosphate(2-)  (intracellular)
   Genes: MM_RS01835 [MM_0337] or trpA [MM_2821] or trpB [MM_2822] or MetaCyc_GCK2_351_MONOMER or MetaCyc_GCK2_2882_MONOMER or MetaCyc_GCK2_2883_MONOMER
   KEGG R02722

14. L-Serine:glyoxylate aminotransferase, EC 2.6.1.45
   L-serine + glyoxylate <-> glycine + 3-hydroxypyruvate  (intracellular)
   Genes: glyA [MM_0442]
   KEGG R00588

15. L-Serine:pyruvate aminotransferase, EC 2.6.1.51
   pyruvate + L-serine <-> L-alanine zwitterion + 3-hydroxypyruvate  (intracellular)
   Genes: MetaCyc_GCK2_259_MONOMER
   KEGG R00585

16. L-serine hydro-lyase (adding homocysteine; L-cystathionine-forming), EC 4.2.1.22
   H2O + L-cystathionine dizwitterion <-> homocysteine zwitterion + L-serine  (intracellular)
   KEGG R01290

17. Trimethylaminoacetate:L-homosysteine S-methyltransferase, EC 2.1.1.5
   homocysteine zwitterion + betaine <-> N,N-dimethylglycine zwitterion + L-methionine zwitterion  (intracellular)
   Genes: MM_RS02470 [MM_0461] or MM_RS07010 [MM_1352] or MM_RS07015 [MM_1353]
   KEGG R02821

18. 3-Phosphoserine:2-oxoglutarate aminotransferase, EC 2.6.1.52
   2-oxoglutarate + O-phospho-L-serine <-> 3-phospho-hydroxypyruvate + L-glutamate  (intracellular)
   Genes: MM_RS15105 [MM_2911] or MetaCyc_GCK2_2972_MONOMER
   KEGG R04173

19. O-phospho-L-homoserine phosphate-lyase (adding water;L-threonine-forming), EC 4.2.3.1, 4.2.99.2
   O-phosphonato-L-homoserine(2-) + H2O <-> L-threonine zwitterion + phosphate  (intracellular)
   Genes: thrC [MM_0282] or MetaCyc_GCK2_133_MONOMER or MetaCyc_GCK2_296_MONOMER
   KEGG R01466

20. L-cystathionine cysteine-lyase (deaminating; 2-oxobutanoate-forming), EC 4.4.1.1
   H2O + L-cystathionine dizwitterion <-> NH4(+) + 2-oxobutanoate + L-cysteine zwitterion  (intracellular)
   Genes: MetaCyc_GCK2_109_MONOMER
   KEGG R01001

Genes: gpmI, MM_RS07340, MM_RS14415, MM_RS15575, MetaCyc_GCK2_928_MONOMER, MetaCyc_GCK2_1456_MONOMER, MetaCyc_GCK2_2840_MONOMER, MetaCyc_GCK2_3056_MONOMER, serA, MetaCyc_GCK2_1796_MONOMER, MM_RS07335, MetaCyc_GCK2_1455_MONOMER, MM_RS15105, MetaCyc_GCK2_2972_MONOMER, serB, MetaCyc_GCK2_1136_MONOMER, MetaCyc_GCK2_1137_MONOMER, MetaCyc_GCK2_1881_MONOMER, glyA, MetaCyc_GCK2_459_MONOMER, thrC, MetaCyc_GCK2_133_MONOMER, MetaCyc_GCK2_296_MONOMER, asd, MetaCyc_GCK2_1659_MONOMER, MM_RS14055, MetaCyc_GCK2_2774_MONOMER, MM_RS17035, MM_RS07265, MetaCyc_GCK2_1441_MONOMER, MM_RS01835, trpA, trpB, MetaCyc_GCK2_351_MONOMER, MetaCyc_GCK2_2882_MONOMER, MetaCyc_GCK2_2883_MONOMER, MM_RS02470, MM_RS07010, MM_RS07015, MetaCyc_GCK2_259_MONOMER, MetaCyc_GCK2_109_MONOMER

Subsystem: Glycine, serine and threonine metabolism